AGORA2 Bacillus cereus Q1: Glycine, serine, alanine, and threonine metabolism
Organism: Bacillus cereus Q1
21 reactions and 39 genes.

reaction | equation | compartment | EC | gene rule | PMID
aspartate kinase, irreversible | L-aspartate + ATP → 4-Phospho-L-aspartate + ADP | cytosol | - | 361100.6.1767.peg or 361100.6.3613.peg | -
aspartate-semialdehyde dehydrogenase | L-Aspartate 4-semialdehyde + Nicotinamide adenine dinucleotide phosphate + hydrogenphosphate ⇌ 4-Phospho-L-aspartate + proton + Nicotinamide adenine dinucleotide phosphate - reduced | cytosol | 1.2.1.11 | 361100.6.2317_2.peg or 361100.6.3614_2.peg | -
choline dehydrogenase | Choline + Nicotinamide adenine dinucleotide → betaine aldehyde + proton + Nicotinamide adenine dinucleotide - reduced | cytosol | 1.1.1.-, 1.1.1.1 | BCQ_RS11120 or WP_001158493.1 or WP_000546055.1 or WP_000644320.1 or WP_000437339.1 or WP_000645254.1 or BCQ_RS14835 or BCQ_RS04395 or BCQ_RS12675 or BCQ_RS21035 | -
L-Serine hydro-lyase (adding homocysteine) | Hydrogen sulfide + L-serine → L-cysteine + Water | cytosol | - | BCQ_RS21045 | -
pro-D[c]:oxygen oxidoreductase (deaminating) | O2 + D-proline → 1-pyrroline-2-carboxylate + Hydrogen peroxide + proton | cytosol | 1.4.3.3 | BCQ_RS13495 | -
Glycine Hydroxymethyltransferase, Reversible | L-serine + 5,6,7,8-Tetrahydrofolate ⇌ Glycine + Water + 5,10-Methylenetetrahydrofolate | cytosol | 2.1.2.1 | 361100.6.5207.peg | -
glycine-cleavage complex | Glycine + proton + Lipoylprotein → S-Aminomethyldihydrolipoylprotein + Carbon dioxide | cytosol | 1.4.4.2 | BCQ_RS20320 or BCQ_RS20325 | -
glycine cleavage complex | S-Aminomethyldihydrolipoylprotein + 5,6,7,8-Tetrahydrofolate → Dihydrolipolprotein + 5,10-Methylenetetrahydrofolate + Ammonium | cytosol | 2.1.2.10 | (BCQ_RS24355 and BCQ_RS20330) or (BCQ_RS01740 or WP_000088581.1) | -
glycine-cleavage complex | Dihydrolipolprotein + Nicotinamide adenine dinucleotide → proton + Lipoylprotein + Nicotinamide adenine dinucleotide - reduced | cytosol | 1.8.1.4 | (BCQ_RS24355 and unknown gene) or (BCQ_RS24355 and BCQ_RS20325 and BCQ_RS20320) | -
glycine C-acetyltransferase irreversible | Acetyl-CoA + Glycine → L-2-amino-3-oxobutanoic acid + Coenzyme A | cytosol | - | 361100.6.613_4.peg | -
glycerate dehydrogenase | proton + 3-hydroxypyruvate + Nicotinamide adenine dinucleotide - reduced ⇌ D-glycerate + Nicotinamide adenine dinucleotide | cytosol | 1.1.1.29 | (BCQ_RS23925 or BCQ_RS07530) or (BCQ_RS07530 or BCQ_RS23925) or (BCQ_RS07530 or BCQ_RS23925) | -
Glycerate dehydrogenase (NADP) | proton + 3-hydroxypyruvate + Nicotinamide adenine dinucleotide phosphate - reduced ⇌ D-glycerate + Nicotinamide adenine dinucleotide phosphate | cytosol | 1.1.1.79, 1.1.1.81 | (BCQ_RS23925 or BCQ_RS07530) or (BCQ_RS07530 or BCQ_RS23925) | -
homoserine dehydrogenase (NADH) | L-homoserine + Nicotinamide adenine dinucleotide ⇌ L-Aspartate 4-semialdehyde + proton + Nicotinamide adenine dinucleotide - reduced | cytosol | 1.1.1.3 | 361100.6.1910.peg or 361100.6.2456.peg or 361100.6.5297.peg | -
homoserine dehydrogenase (NADPH) | L-homoserine + Nicotinamide adenine dinucleotide phosphate ⇌ L-Aspartate 4-semialdehyde + proton + Nicotinamide adenine dinucleotide phosphate - reduced | cytosol | 1.1.1.3 | 361100.6.1910.peg or 361100.6.2456.peg or 361100.6.5297.peg | -
homoserine kinase | ATP + L-homoserine → ADP + proton + O-phosphonato-L-homoserine(2-) | cytosol | 2.7.1.39 | 361100.6.1912_6.peg or 361100.6.4468_6.peg | -
Threonine Synthase | Water + O-phosphonato-L-homoserine(2-) → hydrogenphosphate + L-threonine | cytosol | 4.2.3.1 | 361100.6.1911.peg | -
L-threonine dehydrogenase | Nicotinamide adenine dinucleotide + L-threonine → L-2-amino-3-oxobutanoic acid + proton + Nicotinamide adenine dinucleotide - reduced | cytosol | 1.1.1.103 | 361100.6.614.peg | -
L-Threonine Deaminase | L-threonine → 2-Oxobutanoate + Ammonium | cytosol | 4.3.1.19 | 361100.6.1806_3.peg or 361100.6.2352_2.peg | -
3-Phospho-D-glycerateNAD+ 2-oxidoreductase | 3-Phospho-D-glycerate + Nicotinamide adenine dinucleotide ⇌ 3-phosphonatooxypyruvate(3-) + proton + Nicotinamide adenine dinucleotide - reduced | cytosol | 1.1.1.95 | 361100.6.3073.peg | -
Phosphoserine Transaminase | 3-phosphonatooxypyruvate(3-) + L-glutamate → 2-Oxoglutarate + O-Phospho-L-serine | cytosol | 2.6.1.52 | 361100.6.3074_2.peg | -
sarcosine oxidase | Water + O2 + Sarcosine → formaldehyde + Glycine + Hydrogen peroxide | cytosol | 1.5.3.1 | (BCQ_RS13510 or BCQ_RS13515) and unknown gene | -

Genes: 361100.6.2317_2.peg, 361100.6.3614_2.peg, 361100.6.1767.peg, 361100.6.3613.peg, BCQ_RS11120, WP_001158493.1, WP_000546055.1, WP_000644320.1, WP_000437339.1, WP_000645254.1, BCQ_RS14835, BCQ_RS04395, BCQ_RS12675, BCQ_RS21035, BCQ_RS21045, BCQ_RS13495, BCQ_RS20320, BCQ_RS20325, BCQ_RS24355, BCQ_RS20330, BCQ_RS01740, WP_000088581.1, 361100.6.5207.peg, 361100.6.613_4.peg, BCQ_RS23925, BCQ_RS07530, 361100.6.1910.peg, 361100.6.2456.peg, 361100.6.5297.peg, 361100.6.1912_6.peg, 361100.6.4468_6.peg, 361100.6.3073.peg, 361100.6.3074_2.peg, BCQ_RS13510, BCQ_RS13515, 361100.6.614.peg, 361100.6.1806_3.peg, 361100.6.2352_2.peg, 361100.6.1911.peg